One subsystem of AGORA2 Stenotrophomonas maltophilia ISMMS3, a genome-scale metabolic model of Stenotrophomonas maltophilia ISMMS3, version 2.01: 6 reactions and 5 genes.

reaction | equation | compartment | EC | gene rule | PMID
N-acetylglutamate synthase | Acetyl-CoA + L-glutamate → N-acetyl-L-glutamate(2-) + CoA + H+ | cytosol | 2.3.1.1 | Stenotrophomonas_maltophilia_ISMMS3__.RAST.CDS.3035 | -
Acetylornithine deacetylase, reversible | N(2)-acetyl-L-ornithine + H2O ⇌ Acetate + Ornithine | cytosol | 3.5.1.14, 3.5.1.16 | Stenotrophomonas_maltophilia_ISMMS3__.RAST.CDS.3037 | -
N-acetyl-g-glutamyl-phosphate reductase | 2-acetamido-5-oxopentanoate + NADP+ + phosphate ⇌ N-acetyl-L-gamma-glutamyl phosphate(3-) + H+ + NADPH | cytosol | 1.2.1.38 | Stenotrophomonas_maltophilia_ISMMS3__.RAST.CDS.3034 | -
Arginase | L-arginine + H2O → Ornithine + Urea | cytosol | 3.5.3.1 | Stenotrophomonas_maltophilia_ISMMS3__.RAST.CDS.278 | -
L-Glutamate 5-Semialdehyde Dehydratase (Spontaneous) | L-Glutamate 5-semialdehyde → 1-Pyrroline-5-carboxylate + H2O + H+ | cytosol | - | - | -
Spermidine Synthase | S-Adenosylmethioninamine + Putrescine → 5-Methylthioadenosine + H+ + Spermidine | cytosol | 2.5.1.16 | Stenotrophomonas_maltophilia_ISMMS3__.RAST.CDS.4123 | -

Genes: Stenotrophomonas_maltophilia_ISMMS3__.RAST.CDS.3035, Stenotrophomonas_maltophilia_ISMMS3__.RAST.CDS.3037, Stenotrophomonas_maltophilia_ISMMS3__.RAST.CDS.3034, Stenotrophomonas_maltophilia_ISMMS3__.RAST.CDS.278, Stenotrophomonas_maltophilia_ISMMS3__.RAST.CDS.4123

Subsystem: Urea cycle